Histidine metabolism in Lactiplantibacillus plantarum
Subsystem of Lactobacillus plantarum strain K35 (Tjmoutinho/Lactobacillus), a genome-scale metabolic model of Lactiplantibacillus plantarum. It holds 15 reactions and 15 genes.
The model file names no subsystems; reactions are grouped by the subsystem or pathway that their identifiers have in BiGG, VMH, KEGG or MetaCyc, so a group may be only a fragment of its pathway.

reaction | equation | compartment | EC | gene rule | PMID
rxn02320_c: 5-Amino-2-oxopentanoate:2-oxoglutarate aminotransferase | 2-Oxoglutarate + L-histidinol-phosphate <=> L-Glutamate + imidazole acetol-phosphate | cytosol | 2.6.1.9 | 1590_._326_._peg_._1419 | -
rxn01639_c: N-Formimino-L-glutamate formiminohydrolase | L-Glutamate + Formamide => H2O + N-Formimino-L-glutamate | cytosol | 3.5.3.8 | 1590_._326_._peg_._1065 | -
rxn01641_c: 5-Formiminotetrahydrofolate:L-glutamate N-formiminotransferase | L-Glutamate + 5-Formiminotetrahydrofolate <=> Tetrahydrofolate + N-Formimino-L-glutamate | cytosol | 2.1.2.5 | 1590_._326_._peg_._208 | -
rxn00789_c: 1-(5-phospho-D-ribosyl)-ATP:diphosphate phospho-alpha-D-ribosyl-transferase | ATP + PRPP => PPi + H+ + Phosphoribosyl-ATP | cytosol | 2.4.2.17 | 1590_._326_._peg_._1428 | -
rxn02834_c: Phosphoribosyl-ATP pyrophosphohydrolase | H2O + Phosphoribosyl-ATP => PPi + 2 H+ + Phosphoribosyl-AMP | cytosol | 3.6.1.31 | 1590_._326_._peg_._1420 and 1590_._326_._peg_._1421 | -
rxn02835_c: 1-(5-phospho-D-ribosyl)-AMP 1,6-hydrolase | H2O + Phosphoribosyl-AMP <=> phosphoribosylformiminoaicar-phosphate | cytosol | 3.5.4.19 | 1590_._326_._peg_._1420 and 1590_._326_._peg_._1421 | -
rxn03175_c: N-(5'-Phospho-D-ribosylformimino)-5-amino-1- (5''-phospho-D-ribosyl)-4-imidazolecarboxamide ketol-isomerase | H+ + phosphoribosylformiminoaicar-phosphate <=> phosphoribulosylformimino-AICAR-phosphate | cytosol | 5.3.1.16 | 1590_._326_._peg_._1423 | -
rxn03135_c: Imidazole-glycerol-3-phosphate synthase | L-Glutamine + phosphoribulosylformimino-AICAR-phosphate => L-Glutamate + 2 H+ + D-erythro-imidazol-glycerol-phosphate + AICAR | cytosol | 2.4.2.-, 4.1.3.-, 4.3.2.10 | 1590_._326_._peg_._1422 | -
rxn02473_c: D-erythro-1-(Imidazol-4-yl)glycerol 3-phosphate hydro-lyase | D-erythro-imidazol-glycerol-phosphate => H2O + imidazole acetol-phosphate | cytosol | 4.2.1.19 | 1590_._326_._peg_._1425 or 1590_._326_._peg_._547 | -
rxn02160_c: L-Histidinol-phosphate phosphohydrolase | H2O + L-histidinol-phosphate => Phosphate + L-Histidinol | cytosol | 3.1.3.15 | 1590_._326_._peg_._1429 | -
rxn02159_c: L-Histidinol:NAD+ oxidoreductase | NAD + L-Histidinol <=> NADH + H+ + L-Histidinal | cytosol | 1.1.1.23 | 1590_._326_._peg_._1426 or 1590_._326_._peg_._1426 | -
rxn00863_c: L-Histidinal:NAD+ oxidoreductase | H2O + NAD + L-Histidinal => NADH + 2 H+ + L-Histidine | cytosol | 1.1.1.23 | 1590_._326_._peg_._1426 or 1590_._326_._peg_._1426 | -
rxn02353_c: beta-Alanyl-N(pai)-methyl-L-histidine hydrolase | H2O + Anserine <=> beta-Alanine + 1-Methylhistidine | cytosol | 3.4.13.20, 3.4.13.5 | 1590_._326_._peg_._1570 | -
rxn00376_c: N-Formyl-L-aspartate amidohydrolase | H2O + N-Formyl-L-aspartate <=> L-Aspartate + Formate | cytosol | 3.5.1.15, 3.5.1.8 | 1590_._326_._peg_._1473 | -
rxn02853_c: Imidazole acetaldehyde:NAD+ oxidoreductase | H2O + NAD + Imidazole acetaldehyde => NADH + 2 H+ + 4-Imidazoleacetate | cytosol | 1.2.1.3 | 1590_._326_._peg_._2762 | -

Genes: 1590_._326_._peg_._1419, 1590_._326_._peg_._1428, 1590_._326_._peg_._1429, 1590_._326_._peg_._1426, 1590_._326_._peg_._1420, 1590_._326_._peg_._1421, 1590_._326_._peg_._1570, 1590_._326_._peg_._1423, 1590_._326_._peg_._1473, 1590_._326_._peg_._1422, 1590_._326_._peg_._2762, 1590_._326_._peg_._1065, 1590_._326_._peg_._1425, 1590_._326_._peg_._547, 1590_._326_._peg_._208